MGYG000320354.gff (ParkinsonLab/ChickenGIT_modeling): hypotaurine degradation
Organism: an organism or community that the file does not name
25 reactions and 1 gene.
The model file names no subsystems; reactions are grouped by the subsystem or pathway that their identifiers have in BiGG, VMH, KEGG or MetaCyc, so a group may be only a fragment of its pathway.

reaction | equation | compartment | EC | gene rule | PMID
rxn00196_c0: 2,5-dioxopentanoate:NADP+ 5-oxidoreductase | H2O + NADP + 2,5-Dioxopentanoate ⇌ 2 H+ + NADPH + 2-Oxoglutarate | cytosol | 1.2.1.3, 1.1.1.70 | MGYG000320354_13_31738_33111 | -
rxn00506_c0: Acetaldehyde:NAD+ oxidoreductase | H2O + NAD + Acetaldehyde → 2 H+ + Acetate + NADH | cytosol | 1.2.1.3, 1.1.1.70 | MGYG000320354_13_31738_33111 | -
rxn00653_c0: 3-aminopropanal:NAD+ oxidoreductase | 2 H+ + NADH + beta-Alanine ⇌ H2O + NAD + 3-Aminopropanal | cytosol | 1.2.1.3, 1.1.1.70 | MGYG000320354_13_31738_33111 | -
rxn01286_c0: D-Glyceraldehyde:NAD+ oxidoreductase | H2O + NAD + D-Glyceraldehyde → 2 H+ + NADH + Glycerate | cytosol | 1.2.1.3, 1.1.1.70 | MGYG000320354_13_31738_33111 | -
rxn01459_c0: 4-Aminobutyraldehyde:NAD+ oxidoreductase | H2O + NADP + 4-Aminobutanal → 2 H+ + NADPH + GABA | cytosol | 1.2.1.3, 1.1.1.70 | MGYG000320354_13_31738_33111 | -
rxn01851_c0: 4-aminobutanal:NAD+ 1-oxidoreductase | H2O + NAD + 4-Aminobutanal → 2 H+ + NADH + GABA | cytosol | 1.2.1.3, 1.1.1.70 | MGYG000320354_13_31738_33111 | -
rxn01937_c0: Indole-3-acetaldehyde:NAD+ oxidoreductase | H2O + NAD + Indoleacetaldehyde ⇌ 2 H+ + NADH + Indoleacetate | cytosol | 1.2.1.3, 1.1.1.70 | MGYG000320354_13_31738_33111 | -
rxn02106_c0: 2-Propyn-1-al:NAD+ oxidoreductase | H2O + NAD + 2-Propyn-1-al ⇌ 2 H+ + NADH + Propynoate | cytosol | 1.2.1.3, 1.1.1.70 | MGYG000320354_13_31738_33111 | -
rxn02122_c0: D-Glucuronolactone:NAD+ oxidoreductase | 2 H2O + NAD + Glucurone → 3 H+ + NADH + D-Glucarate | cytosol | 1.2.1.3, 1.1.1.70 | MGYG000320354_13_31738_33111 | -
rxn02350_c0: 4-Trimethylammoniobutanal:NAD+ 1-oxidoreductase | H2O + NAD + 4-Trimethylammoniobutanal ⇌ 2 H+ + NADH + gamma-butyrobetaine | cytosol | 1.2.1.3, 1.1.1.70 | MGYG000320354_13_31738_33111 | -
rxn02364_c0: 3,4-Dihydroxyphenylacetaldehyde:NAD+ oxidoreductase | H2O + NAD + Protocatechuatealdehyde ⇌ 2 H+ + NADH + Homoprotocatechuate | cytosol | 1.2.1.3, 1.1.1.70 | MGYG000320354_13_31738_33111 | -
rxn02729_c0: (S)-Methylmalonate semialdehyde:NAD+ oxidoreductase | H2O + NAD + 3-Oxo-2-methylpropanoate ⇌ 2 H+ + NADH + Methylmalonate | cytosol | 1.2.1.3, 1.1.1.70 | MGYG000320354_13_31738_33111 | -
rxn02853_c0: Imidazole acetaldehyde:NAD+ oxidoreductase | H2O + NAD + Imidazole acetaldehyde ⇌ 2 H+ + NADH + 4-Imidazoleacetate | cytosol | 1.2.1.3, 1.1.1.70 | MGYG000320354_13_31738_33111 | -
rxn03106_c0: 3alpha,7alpha-Dihydroxy-5beta-cholestan-26-al:NAD+ oxidoreductase | H2O + NAD + 3alpha,7alpha-Dihydroxy-5beta-cholestan-26-al ⇌ 2 H+ + NADH + 3alpha,7alpha-Dihydroxy-5beta-cholestanate | cytosol | 1.2.1.3, 1.1.1.70 | MGYG000320354_13_31738_33111 | -
rxn03335_c0: 3,4-Dihydroxymandelaldehyde:NAD+ oxidoreductase | H2O + NAD + 3,4-Dihydroxymandelaldehyde ⇌ 2 H+ + NADH + Dihydroxymandelic acid | cytosol | 1.2.1.3, 1.1.1.70 | MGYG000320354_13_31738_33111 | -
rxn03343_c0: 3-Methoxy-4-hydroxyphenylglycolaldehyde:NAD+ oxidoreductase | H2O + NAD + 3-Methoxy-4-hydroxyphenylglycolaldehyde ⇌ 2 H+ + NADH + Vanillylmandelic acid | cytosol | 1.2.1.3, 1.1.1.70 | MGYG000320354_13_31738_33111 | -
rxn03354_c0: 5-Hydroxyindoleacetaldehyde:NAD+ oxidoreductase | H2O + NAD + 5-Hydroxyindoleacetaldehyde ⇌ 2 H+ + NADH + 5-Hydroxyindoleacetate | cytosol | 1.2.1.3, 1.1.1.70 | MGYG000320354_13_31738_33111 | -
rxn03423_c0: N4-Acetylaminobutanal:NAD+ oxidoreductase | H2O + NAD + N4-Acetylaminobutanal ⇌ 2 H+ + NADH + 4-Acetamidobutanoate | cytosol | 1.2.1.3, 1.1.1.70 | MGYG000320354_13_31738_33111 | -
rxn03598_c0: Chloroacetaldehyde:NAD+ oxidoreductase | H2O + NAD + 2-Chloroethanal ⇌ 2 H+ + NADH + Chloroacetic acid | cytosol | 1.2.1.3, 1.1.1.70 | MGYG000320354_13_31738_33111 | -
rxn04234_c0: Aldehyde:NAD+ oxidoreductase | H2O + NAD + Perillaldehyde ⇌ 2 H+ + NADH + Perillic acid | cytosol | 1.2.1.3, 1.1.1.70 | MGYG000320354_13_31738_33111 | -
rxn09975_c0: 1-octanal dehydrogenase (NAD+) | H2O + NAD + octanal ⇌ 2 H+ + NADH + octanoate | cytosol | 1.2.1.3, 1.1.1.70 | MGYG000320354_13_31738_33111 | -
rxn19124_c0: fatty aldehyde dehydrogenase | H2O + NAD + 1-Octanal ⇌ 2 H+ + NADH + octanoate | cytosol | 1.2.1.3, 1.1.1.70 | MGYG000320354_13_31738_33111 | -
rxn31363_c0: aldehyde dehydrogenase, putative / antiquitin, putative | H2O + NADP + Acetaldehyde → 2 H+ + NADPH + Acetate | cytosol | 1.2.1.3, 1.1.1.70 | MGYG000320354_13_31738_33111 | -
rxn33160_c0: 3-Butyn-1-al:NAD+ oxidoreductase | H2O + NAD + 3-Butyn-1-al ⇌ 2 H+ + NADH + 3-Butynoate | cytosol | 1.2.1.3, 1.1.1.70 | MGYG000320354_13_31738_33111 | -
rxn38862_c0: ALDEHYDE DEHYDROGENASE | H2O + NAD + 2-Oxopropanal → 2 H+ + Pyruvate + NADH | cytosol | 1.2.1.3, 1.1.1.70 | MGYG000320354_13_31738_33111 | -